665949.0 (lanl/friendlyNets), a genome-scale metabolic model of Tannerella sp. 6_1_58FAA_CT1: subsystems with one or two reactions
The model file names no subsystems; reactions are grouped by the subsystem or pathway that their identifiers have in BiGG, VMH, KEGG or MetaCyc, so a group may be only a fragment of its pathway.

- S-Ribosylhomocysteine → Homocysteine + 4-5-dihydroxy-2-3-pentanedione in the cytosol. S-ribosylhomocysteine lyase (EC 4.4.1.21), encoded by EHL88498.1.
Subsystem: S-adenosyl-L-methionine cycle I

- D-Arabinose5-phosphate ⇌ D-Ribulose5-phosphate in the cytosol. D-arabinose-5-phosphate aldose-ketose-isomerase (EC 5.3.1.13), encoded by EHL84574.1.
Subsystem: superpathway of (Kdo)2-lipid A biosynthesis

- ATP + Acetate ⇌ Acetylphosphate + ADP in the cytosol. ATP:acetate phosphotransferase (EC 2.7.2.1, 2.7.2.15), encoded by EHL85152.1.
- Phosphate + Acetyl-CoA ⇌ CoA + Acetylphosphate in the cytosol. acetyl-CoA:phosphate acetyltransferase (EC 2.3.1.8), encoded by EHL85151.1.
Subsystem: Taurine and hypotaurine metabolism

- 2-Deoxy-D-gluconate + NAD ⇌ 3-Dehydro-2-deoxy-D-gluconate + NADH + H+ in the cytosol. 2-deoxy-D-gluconate 3-dehydrogenase (EC 1.1.1.125), encoded by EHL88231.1.
Subsystem: 2-deoxy-D-glucose 6-phosphate degradation

- Inositol 1-phosphate + H2O → L-Inositol + Phosphate in the cytosol. 1D-myo-Inositol 1-phosphate phosphohydrolase (EC 3.1.3.25), encoded by EHL85117.1.
- Inositol 4-phosphate + H2O → Phosphate + L-Inositol in the cytosol. 1D-myo-Inositol 4-phosphate phosphohydrolase (EC 3.1.3.25), encoded by EHL85117.1.
Subsystem: Inositol phosphate metabolism

- Acetaldehyde + NAD + CoA ⇌ NADH + Acetyl-CoA + H+ in the cytosol. acetaldehyde:NAD+ oxidoreductase (CoA-acetylating) (EC 1.2.1.10), encoded by EHL81635.1.
- 2-Oxoglutarate + L-Phenylalanine ⇌ L-Glutamate + Phenylpyruvate in the cytosol. L-Phenylalanine:2-oxoglutarate aminotransferase (EC 2.6.1.1, 2.6.1.5, 2.6.1.57), encoded by EHL90247.1 or EHL88173.1 or EHL82980.1 or EHL88173.1 or EHL88309.1 or EHL82254.1.
Subsystem: Phenylalanine metabolism

- Ciliatine + Pyruvate ⇌ L-Alanine + Phosphonoacetaldehyde in the cytosol. (2-Aminoethyl)phosphonate:pyruvate aminotransferase (EC 2.6.1.37), encoded by EHL87493.1.
- Phosphonoacetaldehyde + H2O → Phosphate + H+ + Acetaldehyde in the cytosol. 2-Phosphonoacetaldehyde phosphonohydrolase (EC 3.11.1.1), encoded by EHL87492.1.
Subsystem: Phosphonate and phosphinate metabolism

- L-Aspartate4-semialdehyde + Pyruvate → Dihydrodipicolinate + 2 H2O + H+ in the cytosol. L-Aspartate-4-semialdehyde hydro-lyase (adding pyruvate and cyclizing) (EC 4.2.1.52), encoded by EHL88919.1.
Subsystem: L-lysine biosynthesis I

- Sedoheptulose 1,7-bisphosphate ⇌ D-Erythrose4-phosphate + Glycerone-phosphate in the cytosol. Sedoheptulose 1,7-bisphosphate D-glyceraldehyde-3-phosphate-lyase (EC 4.1.2.-, 4.1.2.13), encoded by EHL81982.1.
- D-fructose-6-phosphate + Glyceraldehyde3-phosphate ⇌ D-Xylulose5-phosphate + D-Erythrose4-phosphate in the cytosol. D-Fructose 6-phosphate:D-glyceraldehyde-3-phosphate glycolaldehyde transferase (EC 2.2.1.1), encoded by EHL82877.1.
Subsystem: Carbon fixation in photosynthetic organisms

- O2 + H2O2 → 2 O2- + 2 H+ in the cytosol. Superoxide:superoxide oxidoreductase (EC 1.15.1.1), encoded by EHL88466.1 or EHL80939.1.
Subsystem: superoxide radicals degradation

- L-Lysine ⇌ L-beta-Lysine in the cytosol. L-Lysine 2,3-aminomutase (EC 5.4.3.2), encoded by EHL82444.1.
- 2-Oxo-6-aminocaproate → delta1-Piperideine-2-carboxylate + H2O + H+ in the cytosol. 6-Amino-2-oxohexanoate cyclation, no gene assigned.
Subsystem: Lysine degradation

- H2O + NAD + NH3 ⇌ Hydroxylamine + NADH + 2 H+ in the cytosol. ammonia:NAD+ oxidoreductase (EC 1.7.1.10, 1.7.99.1), encoded by EHL90105.1.
- Carbamate + 2 H+ → CO2 + NH3 in the cytosol. carbamate hydro-lyase (EC 3.5.1.110, 4.2.1.104), no gene assigned.
Subsystem: Nitrogen metabolism

- Isopentenyldiphosphate + Farnesyldiphosphate → trans,trans,cis-Geranylgeranyl diphosphate + PPi + H+ in the cytosol. Farnesyl diphosphate:Isopentenyl diphosphate farnesyl cistransferase (EC 2.5.1.-), encoded by EHL85175.1.
Subsystem: rubber biosynthesis

- Butanal + NADH + H+ ⇌ n-Butanol + NAD in the cytosol. rxn02527 (EC 1.1.1.-), encoded by EHL87546.1.
- ATP + CoA + Acetoacetate → Acetoacetyl-CoA + PPi + AMP + H+ in the cytosol. Acetoacetate:CoA ligase (AMP-forming) (EC 6.2.1.16), encoded by EHL85732.1 or EHL82023.1 or EHL85095.1 or EHL87856.1.
Subsystem: Butanoate metabolism

- Cys-Gly + H2O ⇌ Glycine + L-Cysteine in the cytosol. L-cysteinylglycine dipeptidase (EC 3.4.11.1, 3.4.11.2, 3.4.11.23), encoded by EHL83694.1.
Subsystem: Glutathione metabolism

- 6-Phospho-D-gluconate + NAD → NADH + CO2 + D-Ribulose5-phosphate in the cytosol. rxn11040 (EC 1.1.1.343, 1.1.1.44), encoded by EHL88913.1.
Subsystem: heterolactic fermentation

- ADP [cytosol] + Phosphate [cytosol] + 4 H+ [extracellular space] ⇌ H2O [cytosol] + ATP [cytosol] + 3 H+ [cytosol]. F(1)-ATPase (EC 3.6.3.14, 7.1.2.2), encoded by EHL83617.1 or EHL83616.1 or (EHL83619.1 and EHL83614.1 and EHL83621.1 and EHL83615.1 and EHL83620.1).
- ADP [cytosol] + Phosphate [cytosol] + 4 H+ [extracellular space] → H2O [cytosol] + ATP [cytosol] + 3 H+ [cytosol]. coupling factors (F0, F1 and CF1) (EC 3.6.3.14, 7.1.2.2), no gene assigned.
Subsystem: ATP biosynthesis

- Acetoacetate + H+ + Fumarate ⇌ Fumarylacetoacetate + H2O in the cytosol. 4-fumarylacetoacetate fumarylhydrolase (EC 3.7.1.2), encoded by EHL85201.1.
Subsystem: Tyrosine metabolism

- L-Alanine ⇌ D-Alanine in the cytosol. alanine racemase (EC 5.1.1.1), encoded by EHL82027.1.
- ATP + 2 D-Alanine → ADP + Phosphate + H+ + Ala-Ala in the cytosol. D-AlanineD-Alanine ligase (ADP-forming) (EC 6.3.2.4), encoded by EHL82230.1.
Subsystem: D-Alanine metabolism

- D-Lactate + Ubiquinone-8 → Pyruvate + Ubiquinol-8 in the cytosol. D-lactate dehydrogenase (EC 1.1.-.-, 1.1.2.4, 1.1.5.-), encoded by EHL88981.1.
Subsystem: superpathway of methylglyoxal degradation

- NADH + H+ + Ubiquinone-8 → NAD + Ubiquinol-8 in the cytosol. dihydronicotinamide adenine dinucleotide-coenzyme Q reductase (EC 1.6.5.2, 1.6.5.3, 1.6.5.9), encoded by EHL85244.1 or EHL85726.1.
- Succinate + Ubiquinone-8 ⇌ Fumarate + Ubiquinol-8 in the cytosol. fumarate reductase complex (i.e. FRD, involved in anaerobic respiration, repressed in aerobic respiration) (EC 1.3.5.1, 1.3.99.1), encoded by EHL84294.1 or EHL84293.1 or EHL84292.1.
Subsystem: aerobic respiration I (cytochrome c)

- Isopentenyldiphosphate + Geranylgeranyl diphosphate → pendp + PPi + H+ in the cytosol. geranylgeranyl-diphosphate:isopentenyl-diphosphate transtransferase (EC 2.5.1.81), encoded by EHL84273.1.
Subsystem: ophiobolin F biosynthesis

- 3-phosphoadenylylsulfate + trdrd → Adenosine 3-5-bisphosphate + H+ + Sulfite + trdox in the cytosol. adenosine 3',5'-bisphosphate,sulfite:oxidized-thioredoxin oxidoreductase (3'-phosphoadenosine-5'-phosphosulfate -forming) (EC 1.8.4.8), encoded by EHL86019.1 or EHL85242.1 or EHL80532.1 or EHL81693.1 or EHL86957.1 or EHL82411.1.
- 3 NADPH + 3 H+ + Sulfite → 3 H2O + 3 NADP + H2S in the cytosol. hydrogen-sulfide:NADP+ oxidoreductase (EC 1.8.1.2, 1.8.2.2), no gene assigned.
Subsystem: Sulfur metabolism

- UDP-N-acetylglucosamine + Undecaprenylphosphate ⇌ Undecaprenyl diphospho N-acetyl-glucosamine + UMP in the cytosol. UDP-N-acetyl-D-glucosamine:undecaprenyl-phosphate N-acetyl-D-glucosamine phosphotransferase (EC 2.7.8.33), encoded by EHL87040.1 or EHL81075.1.
Subsystem: enterobacterial common antigen biosynthesis

- 4-Carboxymuconolactone + H+ → 3-oxoadipate-enol-lactone + CO2 in the cytosol. 4-Carboxymuconolactone carboxy-lyase (EC 4.1.1.44), encoded by EHL88507.1 or EHL81058.1.
Subsystem: Benzoate degradation

- H2O + Pyruvate + Ubiquinone-8 → CO2 + Acetate + Ubiquinol-8 in the cytosol. pyruvic (cytochrome b1) dehydrogenase (EC 1.2.2.2, 1.2.5.1), encoded by EHL81627.1.
Subsystem: pyruvate to cytochrome bo oxidase electron transfer

- ATP + CoA + ocdca → PPi + AMP + H+ + strcoa in the cytosol. acyl-coenzyme A ligase (EC 6.2.1.3), encoded by EHL85732.1 or EHL82023.1 or EHL85095.1 or EHL87856.1.
- ATP + CoA + Myristic acid → PPi + AMP + H+ + Myristoyl-CoA in the cytosol. acyl-coenzyme A ligase (EC 6.2.1.3), encoded by EHL85732.1 or EHL82023.1 or EHL85095.1 or EHL87856.1.
Subsystem: long-chain fatty acid activation

- NAD + Glycerol ⇌ NADH + H+ + D-Glyceraldehyde in the cytosol. Glycerol:NAD+ oxidoreductase (EC 1.1.1.-, 1.1.1.1, 1.1.1.21), encoded by EHL81635.1.
- H2O + NAD + D-Glyceraldehyde → NADH + 2 H+ + Glycerate in the cytosol. D-Glyceraldehyde:NAD+ oxidoreductase (EC 1.2.1.3), encoded by EHL87544.1 or EHL87545.1.
Subsystem: Glycerolipid metabolism

- UDP-glucose + D-glucose-6-phosphate ⇌ UDP + Trehalose 6-phosphate in the cytosol. UDPglucose:D-glucose-6-phosphate 1-alpha-D-glucosyltransferase (EC 2.4.1.15), encoded by EHL80981.1.
Subsystem: trehalose biosynthesis I

- 4-Nitrophenyl phosphate + H2O → PNP + Phosphate in the cytosol. 4-Nitrophenyl phosphate phosphohydrolase (EC 3.1.3.1, 3.1.3.2, 3.1.3.41), encoded by EHL82153.1 or EHL82601.1.
Subsystem: Aminobenzoate degradation

- ATP + Decanoate + ACP → PPi + AMP + H+ + Decanoyl-ACP in the cytosol. acyl-[acyl-carrier-protein] synthetase  (n-C10:0) (EC 6.2.1.20), encoded by EHL84538.1.
Subsystem: 9-decynoate biosynthesis

- ATP + Sedoheptulose7-phosphate → ADP + H+ + Sedoheptulose 1,7-bisphosphate in the cytosol. ATP:Sedoheptulose 7-phosphate 1-phosphotransferase (EC 2.7.1.11), encoded by EHL82945.1.
Subsystem: sedoheptulose bisphosphate bypass

- ATP + Formate + GAR → ADP + Phosphate + H+ + N-Formyl-GAR in the cytosol. glycinamide ribonucleotide transformylase (EC 2.1.2.-), encoded by EHL80766.1.
Subsystem: superpathway of purine nucleotides de novo biosynthesis II

- NADP + D-glucose-6-phosphate ⇌ NADPH + H+ + 6-phospho-D-glucono-1-5-lactone in the cytosol. D-glucose-6-phosphate:NADP+ 1-oxidoreductase (EC 1.1.1.363, 1.1.1.49), encoded by EHL88914.1.
Subsystem: pentose phosphate pathway (oxidative branch) I

- L-Serine + H+ + Palmitoyl-CoA → 3-Dehydrosphinganine + CoA + CO2 in the cytosol. Palmitoyl-CoA:L-serine C-palmitoyltransferase (decarboxylating) (EC 2.3.1.50), encoded by EHL87507.1.
Subsystem: Sphingolipid metabolism

- (2R,5Z)-4-methyl-5-[2-(phosphonatooxy)ethylidene]-2,5-dihydro-1,3-thiazole-2-carboxylate + 2 H+ + 4-Amino-2-methyl-5-diphosphomethylpyrimidine → CO2 + PPi + Thiamine phosphate in the cytosol. thiamin phosphate synthase (EC 2.5.1.3), encoded by EHL81854.1 or EHL81853.1.
Subsystem: thiamine diphosphate biosynthesis I (E. coli)

- Adenylated-ThiS-Proteins + PPi → ATP + C-terminal Gly-Gly residue in the cytosol. ATP:[ThiS] adenylyltransferase (EC 2.7.7.73, 2.7.7.M15), encoded by EHL81848.1.
- C-terminal Gly-Gly residue + 2 H2O + H+ + (2R,5Z)-4-methyl-5-[2-(phosphonatooxy)ethylidene]-2,5-dihydro-1,3-thiazole-2-carboxylate → Iminoglycine + C-terminal Gly-NH-CH(2)-C(O)SH residue + 1-deoxy-D-xylulose5-phosphate in the cytosol. thiazole synthase (EC 2.8.1.10), encoded by EHL81852.1.
Subsystem: thiazole biosynthesis II (aerobic bacteria)

- L-Lysine + 8-Amino-7-oxononanoate ⇌ Allysine + 7-8-Diaminononanoate in the cytosol. L-lysine:8-amino-7-oxononanoate aminotransferase (EC 2.6.1.105), encoded by EHL88290.1 or EHL88289.1.
Subsystem: biotin biosynthesis II

- NADPH + S-Adenosyl-L-methionine + L-Tyrosine ⇌ p-Cresol + NADP + L-Methionine + 5'-Deoxyadenosine + Iminoglycine in the cytosol. rxn42709_c0 (EC 4.1.99.19), encoded by EHL81849.1.
Subsystem: thiazole biosynthesis I (facultative anaerobic bacteria)

- Oxidized-flavodoxins + H2O + 1-Hydroxy-2-methyl-2-butenyl 4-diphosphate ⇌ Reduced-flavodoxins + 2 H+ + 2-C-methyl-D-erythritol2-4-cyclodiphosphate in the cytosol. rxn43581_c0 (EC 1.17.7.3), encoded by EHL84976.1.
Subsystem: methylerythritol phosphate pathway I

- Phosphate + Maltotetraose → Glucose-1-phosphate + Amylotriose in the cytosol. maltodextrin phosphorylase (EC 2.4.1.1), encoded by EHL81741.1.
Subsystem: glycogen degradation I

- 2-Amino-3-carboxymuconate semialdehyde → H2O + Quinolinate in the cytosol. rxn02989, no gene assigned.
Subsystem: Tryptophan metabolism

- H2O2 + 2-Oxo-6-aminocaproate → 5-Aminopentanoate + H2O + CO2 in the cytosol. RXN-8243, no gene assigned.
Subsystem: L-lysine degradation VII

- kdo2-lipid a + ADP-L-glycero-D-manno-heptose + 3 H+ → heptosyl-kdo2-lipidA + ADP in the cytosol. heptosyltransferase I (LPS core synthesis) (EC 2.4.-.-), no gene assigned.
- ADP-L-glycero-D-manno-heptose + heptosyl-kdo2-lipidA → ADP + heptosyl-heptosyl-kdo2-lipidA in the cytosol. heptosyltransferase II (LPS core synthesis) (EC 2.-.-.-), no gene assigned.
Subsystem: Lipid A-core biosynthesis (E. coli K-12)

- L-Glutamine + ribose-5-phosphate + Glyceraldehyde3-phosphate → 3 H2O + Phosphate + Pyridoxal phosphate + L-Glutamate + H+ in the cytosol. pyridoxal 5'-phosphate synthase (glutamine hydrolyzing) (EC 4.3.3.6), no gene assigned.
Subsystem: pyridoxal 5'-phosphate biosynthesis II

- NADPH + H+ + Acetoacetyl-ACP → Beta-3-hydroxybutyryl-ACPs + NADP in the cytosol. acetoacetyl-[acyl-carrier protein] reductase (EC 1.1.1.100), no gene assigned.
Subsystem: superpathway of fatty acid biosynthesis II (plant)

- Beta-3-hydroxybutyryl-ACPs → Crotonyl-ACPs + H2O in the cytosol. beta-hydroxybutyryl acyl carrier protein dehydrase (EC 4.2.1.58), no gene assigned.
Subsystem: fatty acid elongation -- saturated

- NADPH + H+ + Crotonyl-ACPs → NADP + Butyryl-ACP in the cytosol. Crotonyl-[acyl-carrier protein] reductase (NADP) (EC 1.3.1.39), no gene assigned.
Subsystem: palmitate biosynthesis I (animals and fungi)

- ATP + L-Glutamate + UDP-N-acetylmuramoyl-L-alanine → UDP-N-acetyl-alpha-D-muramoyl-L-alanyl-L-glutamate + ADP + Phosphate + H+ in the cytosol. rxn47267_c0 (EC 6.3.2.aa), no gene assigned.
- H2O + ATP + UDP-N-acetyl-alpha-D-muramoyl-L-alanyl-L-glutamate → PPi + AMP + 2 H+ + UDP-N-acetylmuramoyl-L-alanyl-D-glutamate in the cytosol. rxn41387_c0 (EC 5.1.1.e), no gene assigned.
Subsystem: UDP-N-acetylmuramoyl-pentapeptide biosynthesis III (meso-diaminopimelate containing)

- Pyruvate + L-Histidine → L-Alanine in the cytosol. rxn45106_c0 (EC 2.6.1.58), no gene assigned.
Subsystem: L-histidine degradation V

- Phosphate + Oxaloacetate → Phosphoenolpyruvate + H2CO3 in the cytosol. phosphate:oxaloacetate carboxy-lyase (phosphorylating) (EC 4.1.1.31), no gene assigned.
Subsystem: mixed acid fermentation

- Dehydroalanine → 2-iminiopropanoate in the cytosol. rxn41492_c0, no gene assigned.
- H2O + 2-iminiopropanoate → NH3 + Pyruvate in the cytosol. rxn44493_c0, no gene assigned.
Subsystem: L-methionine biosynthesis I

- L-Cysteine → H+ + H2S + Dehydroalanine in the cytosol. rxn47875_c0, no gene assigned.
Subsystem: L-cysteine degradation II